One subsystem of mgen (cdanielmachado/carveme), a genome-scale metabolic model of Mycoplasmoides genitalium G37: 5 reactions and 1 gene.
The model file names no subsystems; reactions are grouped by the subsystem or pathway that their identifiers have in BiGG, VMH, KEGG or MetaCyc, so a group may be only a fragment of its pathway.

1. Chorismate mutase, EC 5.4.99.5
   Chorismate => Prephenate  (cytosol)

2. 3-deoxy-D-arabino-heptulosonate 7-phosphate synthetase, EC 2.5.1.54
   D-Erythrose 4-phosphate + H2O + Phosphoenolpyruvate => 2-Dehydro-3-deoxy-D-arabino-heptonate 7-phosphate + Phosphate  (cytosol)

3. 3-dehydroquinate dehydratase, irreversible, EC 4.2.1.10
   3-Dehydroquinate => 3-Dehydroshikimate + H2O  (cytosol)
   Genes: MG355

4. Shikimate dehydrogenase, EC 1.1.1.25, 1.1.1.282
   3-Dehydroshikimate + H+ + NADPH <=> NADP+ + Shikimate  (cytosol)

5. Shikimate kinase, EC 2.7.1.71
   ATP + Shikimate => ADP + H+ + Shikimate 5-phosphate  (cytosol)

Subsystem: Tyrosine, Tryptophan, and Phenylalanine Metabolism